Unknown_SEED_model (felipeg210303/B.-subtilis-FBA): Citrate cycle (TCA cycle)
Organism: an organism or community that the file does not name
12 reactions and 12 genes.
The model file names no subsystems; reactions are grouped by the subsystem or pathway that their identifiers have in BiGG, VMH, KEGG or MetaCyc, so a group may be only a fragment of its pathway.

- Isocitrate <-> H2O + cis-Aconitate in the cytosol. isocitrate hydro-lyase (EC 4.2.1.3), encoded by peg.1804.
- Citrate <-> H2O + cis-Aconitate in the cytosol. citrate hydro-lyase (EC 4.2.1.3), encoded by peg.1804.
- NADP + Isocitrate <-> NADPH + H+ + Oxalosuccinate in the cytosol. Isocitrate:NADP+ oxidoreductase (decarboxylating) (EC 1.1.1.42), encoded by peg.2916.
- H+ + Oxalosuccinate -> CO2 + 2-Oxoglutarate in the cytosol. Oxalosuccinate:NADP+ oxidoreductase (decarboxylating) (EC 1.1.1.42), encoded by peg.2916.
- 2-Oxoglutarate + TPP + H+ -> CO2 + 3-Carboxy-1-hydroxypropyl-ThPP in the cytosol. 2-Oxoglutarate:Thiamin diphosphate 2-oxidoreductase(decarboxylating (EC 1.2.4.2), encoded by peg.1942.
- Lipoamide + 3-Carboxy-1-hydroxypropyl-ThPP <-> TPP + S-Succinyldihydrolipoamide in the cytosol. 3-Carboxy-1-hydroxypropyl-ThPP:lipoamde (EC 1.2.4.2), encoded by peg.1942.
- Succinyl-CoA + Dihydrolipoamide <-> CoA + S-Succinyldihydrolipoamide in the cytosol. succinyl-CoA:enzyme N6-(dihydrolipoyl)lysine S-succinyltransferase (EC 2.3.1.61), encoded by peg.1941.
- L-Malate <-> H2O + Fumarate in the cytosol. (S)-Malate hydro-lyase (EC 4.2.1.2), encoded by peg.3310.
- ATP + CoA + Succinate <-> ADP + Phosphate + Succinyl-CoA in the cytosol. Succinate:CoA ligase (ADP-forming) (EC 6.2.1.5), encoded by peg.1611 and peg.1612.
- ATP + Pyruvate + H2CO3 <-> ADP + Phosphate + Oxaloacetate + H+ in the cytosol. Pyruvate:carbon-dioxide ligase (ADP-forming) (EC 6.4.1.1), encoded by peg.1488.
- H2O + Acetyl-CoA + Oxaloacetate -> CoA + H+ + Citrate in the cytosol. Citrate oxaloacetate-lyase ((pro-3S)-CH2COO- -> acetyl-CoA) (EC 2.3.3.3), encoded by (peg.2917) or (peg.944).
- NAD + L-Malate <-> NADH + Oxaloacetate + H+ in the cytosol. (S)-malate:NAD+ oxidoreductase (EC 1.1.1.299, 1.1.1.37), encoded by (peg.1233) or (peg.2915).